Hyaluronan metabolism in an organism or community that the file does not name
Subsystem of universe_draft (cdanielmachado/carveme), a genome-scale metabolic model of an organism or community that the file does not name. It holds 5 reactions.
The model file names no subsystems; reactions are grouped by the subsystem or pathway that their identifiers have in BiGG, VMH, KEGG or MetaCyc, so a group may be only a fragment of its pathway.

- H2O + Ha e <-> D-Glucuronate + Ha deg1 l in the lysosome. Beta-glucuronidase, lysosomal, no gene assigned.
- 2 H2O + Ha pre1 e <-> N-Acetyl-D-glucosamine + D-Glucuronate in the lysosome. Beta-glucuronidase, lysosomal, no gene assigned.
- H2O + Ha deg1 l <-> N-Acetyl-D-glucosamine + Ha pre1 e in the lysosome. Beta-N-acetylhexosaminidase, lysosomal, no gene assigned.
- UDP-N-acetyl-D-glucosamine [cytosol] + UDP-D-glucuronate [cytosol] <-> 2 H+ [cytosol] + 2 UDP [cytosol] + Ha pre1 e [extracellular space]. Hyaluronan synthase, no gene assigned.
- UDP-N-acetyl-D-glucosamine [cytosol] + UDP-D-glucuronate [cytosol] + Ha pre1 e [extracellular space] <-> 2 H+ [cytosol] + 2 UDP [cytosol] + Ha e [extracellular space]. Hyaluronan synthase, no gene assigned.